One subsystem of EMBL GEMs Clostridium saccharolyticum WM1, a genome-scale metabolic model of Clostridium saccharolyticum WM1: 4 reactions and 2 genes.
The model file names no subsystems; reactions are grouped by the subsystem or pathway that their identifiers have in BiGG, VMH, KEGG or MetaCyc, so a group may be only a fragment of its pathway.

reaction | equation | compartment | EC | gene rule | PMID
Dehydroshikimate dehydratase | 3-Dehydroshikimate → H2O + 3,4-Dihydroxybenzoate | cytosol | 4.2.1.118 | - | -
Protocatechuate 3 4 dioxygenase | O2 + 3,4-Dihydroxybenzoate → 2 H+ + Cis,cis-Butadiene-1,2,4-tricarboxylate | cytosol | 1.13.11.3 | - | -
MUCCY kt | H+ + Cis,cis-Butadiene-1,2,4-tricarboxylate → 4-Carboxymuconolactone | cytosol | 5.5.1.2 | - | -
3-oxoadipate enol-lactone hydrolase | H2O + 5-Oxo-4,5-dihydrofuran-2-acetate → H+ + 3-Oxoadipate | cytosol | 3.1.1.24 | WP_013272778.1 or WP_013273334.1 | -

Genes: WP_013272778.1, WP_013273334.1

Subsystem: Aromatic Compounds Degradation, B Ketoadipate pathway